5-aminoimidazole ribonucleotide biosynthesis II in an organism or community that the file does not name
Subsystem of MGYG000311580.gff (ParkinsonLab/ChickenGIT_modeling), a genome-scale metabolic model of an organism or community that the file does not name. It holds 4 reactions and 3 genes.

reaction | equation | compartment | EC | gene rule | PMID
rxn00790_c0: 5-phosphoribosylamine:diphosphate phospho-alpha-D-ribosyltransferase (glutamate-amidating) | H2O + L-Glutamine + PRPP => H+ + L-Glutamate + PPi + 5-Phosphoribosylamine | cytosol | 2.4.2.14 | MGYG000311580_3_99432_100763 | -
rxn02895_c0: 5-Phospho-D-ribosylamine:glycine ligase (ADP-forming) | ATP + Glycine + 5-Phosphoribosylamine => H+ + ADP + Phosphate + GAR | cytosol | 6.3.4.13, 6.3.1.3 | MGYG000311580_3_104592_105866 | -
rxn03084_c0: 5'-Phosphoribosylformylglycinamide:L-glutamine amido-ligase (ADP-forming) | H2O + ATP + L-Glutamine + N-Formyl-GAR => H+ + ADP + Phosphate + L-Glutamate + 5'-Phosphoribosylformylglycinamidine | cytosol | 6.3.5.3 | - | -
rxn02937_c0: 2-(Formamido)-N1-(5-phosphoribosyl)acetamidine cyclo-ligase (ADP-forming) | ATP + 5'-Phosphoribosylformylglycinamidine => H+ + ADP + Phosphate + AIR | cytosol | 6.3.3.1 | MGYG000311580_3_100834_101832 | -

Genes: MGYG000311580_3_99432_100763, MGYG000311580_3_104592_105866, MGYG000311580_3_100834_101832